Thiamine metabolism in Staphylococcus aureus M0539
Subsystem of AGORA2 Staphylococcus aureus M0539, a genome-scale metabolic model of Staphylococcus aureus M0539, version 2.01. It holds 12 reactions and 9 genes.

1. 4-amino-5-hydroxymethyl-2-methylpyrimidine synthetase (AHMMPS)
   5-amino-1-(5-phospho-D-ribosyl)imidazole + Water → 4-Amino-5-hydroxymethyl-2-methylpyrimidine + glycolaldehyde + 0.5 O2 + hydrogenphosphate  (cytosol)

2. hydroxymethylpyrimidine kinase (ATP) (HMPK1), EC 2.7.1.49
   4-Amino-5-hydroxymethyl-2-methylpyrimidine + ATP → 4-Amino-2-methyl-5-phosphomethylpyrimidine + ADP + proton  (cytosol)
   Genes: U1S_RS04960

3. phosphomethylpyrimidine kinase (PMPK), EC 2.7.4.7
   4-Amino-2-methyl-5-phosphomethylpyrimidine + ATP → 2-Methyl-4-amino-5-hydroxymethylpyrimidine diphosphate + ADP  (cytosol)
   Genes: 1158685.3.171_18.peg

4. thiamine-phosphate diphosphorylase (TMPPP), EC 2.5.1.3
   2-Methyl-4-amino-5-hydroxymethylpyrimidine diphosphate + 4-Methyl-5-(2-phosphoethyl)-thiazole + proton → Diphosphate + Thiamin monophosphate  (cytosol)
   Genes: U1S_RS04950

5. Thiamin Phosphatase (THMP), EC 3.1.3.1, 3.1.3.100, 3.1.3.2
   Water + Thiamin monophosphate → hydrogenphosphate + Thiamin  (cytosol)

6. Thiamin Pyrophosphokinase (Ec 2.7.6.2) (TMDPK)
   ATP + Thiamin → AMP + proton + Thiamine diphosphate  (cytosol)
   Genes: U1S_RS09645

7. thiaminase (TMN), EC 3.5.99.2
   Water + Thiamin → 4-Amino-5-hydroxymethyl-2-methylpyrimidine + 4-Methyl-5-(2-hydroxyethyl)-thiazole + proton  (cytosol)
   Genes: U1S_RS04965

8. hydroxyethylthiazole kinase (HETZK), EC 2.7.1.50
   4-Methyl-5-(2-hydroxyethyl)-thiazole + ATP → 4-Methyl-5-(2-phosphoethyl)-thiazole + ADP + proton  (cytosol)
   Genes: U1S_RS04955

9. Thiamine-phosphate diphosphorylase (TMPPP_1)
   2-Methyl-4-amino-5-hydroxymethylpyrimidine diphosphate + 4-Methyl-5-[2-(phosphonooxy)ethyl]-1,3-thiazole-2-carboxylate + 2 proton ⇌ Carbon dioxide + Diphosphate + Thiamin monophosphate  (cytosol)
   Genes: 1158685.3.169_5.peg

10. 4-amino-2-methyl-5-phosphomethylpyrimidine synthetase (AMPMS2)
   5-amino-1-(5-phospho-D-ribosyl)imidazole + Water + Nicotinamide adenine dinucleotide → 4-Amino-2-methyl-5-phosphomethylpyrimidine + 2 Formate + 3 proton + Nicotinamide adenine dinucleotide - reduced  (cytosol)

11. tRNA uracil 4-sulfurtransferase (THII)
   Adenylyl-[ThiS protein] + S-sulfanylcysteine-[IscS protein] + Nicotinamide adenine dinucleotide phosphate - reduced ⇌ AMP + HS-[IscS protein] + Nicotinamide adenine dinucleotide phosphate + Thiocarboxy-[ThiS protein]  (cytosol)
   Genes: 1158685.3.2505_21.peg

12. thiazole phosphate synthesis (THZPSN)
   ATP + L-cysteine + 1-deoxy-D-xylulose 5-phosphate + L-tyrosine → 4-Hydroxy-benzyl alcohol + 4-Methyl-5-(2-phosphoethyl)-thiazole + L-alanine + AMP + Carbon dioxide + Water + proton + Diphosphate  (cytosol)
   Genes: unknown genes and U1S_RS11900 and unknown gene

Genes: U1S_RS04955, U1S_RS04960, 1158685.3.171_18.peg, 1158685.3.2505_21.peg, U1S_RS11900, U1S_RS09645, U1S_RS04965, U1S_RS04950, 1158685.3.169_5.peg